Pyrimidine catabolism in an organism or community that the file does not name
Subsystem of SRR9205982.asm1 (Gibbons-Lab/2021_microbiome_course_data), a genome-scale metabolic model of an organism or community that the file does not name. It holds 4 reactions and 2 genes.
The model file names no subsystems; reactions are grouped by the subsystem or pathway that their identifiers have in BiGG, VMH, KEGG or MetaCyc, so a group may be only a fragment of its pathway.

1. Dihydropyrimidinase (dihydrothymine) (DHPM2), EC 3.5.2.2
   5,6-Dihydrothymine + H2O => 3-Ureidoisobutyrate + H+  (cytosol)
   Genes: k141_91_12
   Rhea 37335, 37336; MetaNetX MNXR97433

2. Beta-ureidopropionase (D-3-amino-isobutanoate forming) (BUP2)
   3-Ureidoisobutyrate + H2O + 2 H+ => D-3-Amino-isobutanoate + CO2 + Ammonium  (cytosol)
   MetaNetX MNXR96346

3. Dihydrouracil dehydrogenase (NADP) (DURAD), EC 1.3.1.2
   5,6-dihydrouracil + NADP+ <=> H+ + NADPH + Uracil  (cytosol)
   Genes: k141_91_8
   Rhea 18093, 18094; KEGG R00978; MetaNetX MNXR97814

4. Dihydrothymin dehydrogenase (NADP) (DURAD2), EC 1.3.1.2
   5,6-Dihydrothymine + NADP+ <=> H+ + NADPH + Thymine  (cytosol)
   Genes: k141_91_8
   MetaNetX MNXR97815